Cardiolipin Biosynthesis CL(18:1(9Z)/20:4(5Z,8Z,11Z,14Z)/18:1(9Z)/18:2(9Z,12Z)) (SMP0215599)

Organism: Homo sapiens
Category: Metabolic

Summary
Cardiolipin (CL) is an important component of the inner mitochondrial membrane where it constitutes about 20% of the total lipid composition. It is essential for the optimal function of numerous enzymes that are involved in mitochondrial energy metabolism (Wikipedia). Cardiolipin biosynthesis occurs mainly in the mitochondria, but there also exists an alternative synthesis route for CDP-diacylglycerol that takes place in the endoplasmic reticulum. This second route may supplement this pathway. All membrane-localized enzymes are coloured dark green in the image. First, dihydroxyacetone phosphate (or glycerone phosphate) from glycolysis is used by the cytosolic enzyme glycerol-3-phosphate dehydrogenase [NAD(+)] to synthesize sn-glycerol 3-phosphate. Second, the mitochondrial outer membrane enzyme glycerol-3-phosphate acyltransferase esterifies an acyl-group to the sn-1 position of sn-glycerol 3-phosphate to form 1-acyl-sn-glycerol 3-phosphate (lysophosphatidic acid or LPA). Third, the enzyme 1-acyl-sn-glycerol-3-phosphate acyltransferase converts LPA into phosphatidic acid (PA or 1,2-diacyl-sn-glycerol 3-phosphate) by esterifying an acyl-group to the sn-2 position of the glycerol backbone. PA is then transferred to the inner mitochondrial membrane to continue cardiolipin synthesis. Fourth, magnesium-dependent phosphatidate cytidylyltransferase catalyzes the conversion of PA into CDP-diacylglycerol. Fifth, CDP-diacylglycerol--glycerol-3-phosphate 3-phosphatidyltransferase synthesizes phosphatidylglycerophosphate (PGP). Sixth, phosphatidylglycerophosphatase and protein-tyrosine phosphatase dephosphorylates PGP to form phosphatidylglycerol (PG). Last, cardiolipin synthase catalyzes the synthesis of cardiolipin by transferring a phosphatidyl group from a second CDP-diacylglycerol to PG. It requires a divalent metal cation cofactor.

Reactions among these elements
1. Dihydroxyacetone phosphate + NADH => Glycerol 3-phosphate + NAD; catalyst: Glycerol-3-phosphate dehydrogenase [NAD(+)], cytoplasmic (GPD1)
2. Oleoyl-CoA + Glycerol 3-phosphate => Coenzyme A + LysoPA(18:1(9Z)/0:0); catalyst: Glycerol-3-phosphate acyltransferase (GPAM), glycerol-3-phosphate acyltransferase
3. LysoPA(18:1(9Z)/0:0) + Arachidonyl-CoA => PA(18:1(9Z)/20:4(5Z,8Z,11Z,14Z)) + Coenzyme A; catalyst: 1-Acyl-sn-glycerol-3-phosphate acyltransferase epsilon (AGPAT5)
4. Cytidine triphosphate + PA(18:1(9Z)/20:4(5Z,8Z,11Z,14Z)) => Pyrophosphate + CDP-DG(18:1(9Z)/20:4(5Z,8Z,11Z,14Z)); catalyst: Phosphatidate cytidylyltransferase 2 (CDS2)
5. CDP-DG(18:1(9Z)/20:4(5Z,8Z,11Z,14Z)) + Glycerol 3-phosphate => PGP(18:1(9Z)/20:4(5Z,8Z,11Z,14Z)) + Cytidine monophosphate; catalyst: CDP-diacylglycerol--glycerol-3-phosphate 3-phosphatidyltransferase, mitochondrial (PGS1)

Proteins
Glycerol-3-phosphate dehydrogenase [NAD(+)], cytoplasmic (GPD1, P21695); 1-Acyl-sn-glycerol-3-phosphate acyltransferase epsilon (AGPAT5, Q9NUQ2); Phosphatidate cytidylyltransferase 2 (CDS2, O95674); CDP-diacylglycerol--glycerol-3-phosphate 3-phosphatidyltransferase, mitochondrial (PGS1, Q32NB8); Phosphatidylglycerophosphatase and protein-tyrosine phosphatase 1 (PTPMT1, Q8WUK0); Cardiolipin synthase (CRLS1, Q9UJA2); Glycerol-3-phosphate acyltransferase

Genes in the diagram
GPAM

Metabolites
Arachidonyl-CoA; CDP-DG(18:1(9Z)/18:2(9Z,12Z)); CDP-DG(18:1(9Z)/20:4(5Z,8Z,11Z,14Z)); Coenzyme A; Cytidine monophosphate; Cytidine triphosphate; Dihydroxyacetone phosphate; Glycerol 3-phosphate; Hydrogen Ion; LysoPA(18:1(9Z)/0:0); NAD; NADH; Oleoyl-CoA; PA(18:1(9Z)/20:4(5Z,8Z,11Z,14Z)); PG(16:0/16:0); PGP(18:1(9Z)/20:4(5Z,8Z,11Z,14Z)); Phosphate; Pyrophosphate; Water

References
PMID 16678169, PMID 21173190, PMID 22409430, PMID 16460752, PMID 24549054, PMID 7772607, PMID 14702039, PMID 17974005